lactate fermentation to acetate, CO2 and hydrogen (Desulfovibrionales) in an organism or community that the file does not name
Subsystem of Faecimonas_sp017886705_corn_gapFilled_adapted (ParkinsonLab/Chicken_microbiome), a genome-scale metabolic model of an organism or community that the file does not name. It holds 3 reactions and 4 genes.

1. acetyl-CoA:phosphate acetyltransferase, EC 2.3.1.8
   Phosphate + Acetyl-CoA <=> CoA + Acetylphosphate  (cytosol)
   Genes: k141_198_31949_30963

2. ATP:acetate phosphotransferase, EC 2.7.2.1
   ATP + Acetate <=> ADP + Acetylphosphate  (cytosol)
   Genes: k141_210_50788_51963 or k141_210_48455_49642

3. pyruvate ferredoxin oxidoreductase, EC 1.2.7.1
   H+ + CO2 + Acetyl-CoA + 2 Reducedferredoxin <=> Pyruvate + CoA + 2 Oxidizedferredoxin  (cytosol)
   Genes: k141_168_8777_5373

Genes: k141_198_31949_30963, k141_210_50788_51963, k141_210_48455_49642, k141_168_8777_5373